AGORA2 Blautia luti DSM 14534: Beta-alanine metabolism
Organism: Blautia luti DSM 14534
3 reactions and 1 gene.

1. Aminobutyraldehyde Dehydrogenase, EC 1.2.1.-, 1.2.1.19, 1.2.1.3
   4-Aminobutanal + H2O + NAD+ → 4-Aminobutanoate + 2 H+ + NADH  (cytosol)
   Genes: Blautia_luti_DSM_14534.RAST.CDS.1991
   Rhea 19108; KEGG R02549; MetaNetX MNXR95191

2. 4-Aminobutyraldehyde:nad[c]+ oxidoreductase, EC 1.2.1.3
   4-Aminobutanal + H2O + NADP+ ⇌ 4-Aminobutanoate + 2 H+ + NADPH  (cytosol)
   Genes: Blautia_luti_DSM_14534.RAST.CDS.1991
   MetaNetX MNXR14923

3. Beta-Aminopropion Aldehyde:NAD+ Oxidoreductase
   beta-Aminopropion aldehyde + H2O + NAD+ → beta-alanine + 2 H+ + NADH  (cytosol)
   Genes: Blautia_luti_DSM_14534.RAST.CDS.1991
   MetaNetX MNXR95891